Glycerophospholipid metabolism in Parabacteroides sp. D13
Subsystem of . (ModelSEED/MicrobiomeNotebooks), a genome-scale metabolic model of Parabacteroides sp. D13. It holds 10 reactions and 6 genes.
The model file names no subsystems; reactions are grouped by the subsystem or pathway that their identifiers have in BiGG, VMH, KEGG or MetaCyc, so a group may be only a fragment of its pathway.

1. sn-Glycero-3-phosphocholine glycerophosphohydrolase (rxn00758_c0), EC 3.1.4.2, 3.1.4.46
   H2O + Glycerophosphocholine → H+ + Glycerol-3-phosphate + Choline  (cytosol)
   Genes: LOJHAC_08955 or LOJHAC_11520 or LOJHAC_23110

2. sn-Glycerol-3-phosphate:NADP+ 2-oxidoreductase (rxn00612_c0), EC 1.1.1.94
   NADP + Glycerol-3-phosphate ⇌ NADPH + H+ + Glycerone-phosphate  (cytosol)
   Genes: LOJHAC_00790

3. sn-Glycerol-3-phosphate:NAD+ 2-oxidoreductase (rxn00611_c0), EC 1.1.1.8, 1.1.1.94
   NAD + Glycerol-3-phosphate ⇌ NADH + H+ + Glycerone-phosphate  (cytosol)
   Genes: LOJHAC_00790

4. CTP:sn-glycerol-3-phosphate cytidylyltransferase (rxn00621_c0), EC 2.7.7.39
   CTP + Glycerol-3-phosphate → PPi + CDPglycerol  (cytosol)
   Genes: LOJHAC_01000 or LOJHAC_08635

5. Geranylgeranyl diphosphate:sn-glyceryl phosphate geranylgeranyltransferase (rxn11998_c0), EC 2.5.1.41
   Glycerol-3-phosphate + Geranylgeranyl diphosphate → sn-3-O-(Geranylgeranyl)glycerol 1-phosphate + PPi  (cytosol)

6. Geranylgeranyl diphosphate:sn-3-O-(geranylgeranyl)glycerol 1-phosphate geranylgeranyltransferase (rxn03114_c0), EC 2.5.1.42
   Geranylgeranyl diphosphate + sn-3-O-(Geranylgeranyl)glycerol 1-phosphate → 2,3-Bis-O-(geranylgeranyl)glycerol 1-phosphate + PPi + H+  (cytosol)

7. CTP:2,3-bis-O-(geranylgeranyl)-sn-glycerol-1-phosphatecytidylyltransferase (rxn14345_c0), EC 2.7.7.67
   CTP + 2,3-Bis-O-(geranylgeranyl)glycerol 1-phosphate → PPi + CDP-2,3-bis-O-(geranylgeranyl)-sn-glycerol  (cytosol)

8. CDP-2,3-bis-O-(geranylgeranyl)-sn-glycerol:L-serine 2,3-bis-O-(geranylgeranyl)-sn-glycerol phosphotransferase (rxn25971_c0), EC 2.7.8.38
   CDP-2,3-bis-O-(geranylgeranyl)-sn-glycerol + L-Serine → CMP + H+ + (2S,8S,12E,16E,20E)-2-azaniumyl-13,17,21,25-tetramethyl-5-oxido-8-{[(2E,6E,10E)-3,7,11,15-tetramethylhexadeca-2,6,10,14-tetraen-1-yl]oxy}-4,6,10-trioxa-5-phosphahexacosa-12,16,20,24-tetraen-1-oate 5-oxide  (cytosol)

9. 2,3-bis-(O-phytany)l-sn-glycerol 1-phosphate:NAD+ oxidoreductase (rxn40157_c0), EC 1.3.1.101
   8 NADH + 8 H+ + 2,3-Bis-O-(geranylgeranyl)glycerol 1-phosphate → 8 NAD + (2S)-2,3-bis{[(3R,7R,11R)-3,7,11,15-tetramethylhexadecyl]oxy}propyl phosphate  (cytosol)

10. sn-Glycero-3-phosphoethanolamine glycerophosphohydrolase (rxn01073_c0), EC 3.1.4.2, 3.1.4.46
   H2O + Glycerophosphoethanolamine → H+ + Glycerol-3-phosphate + Aminoethanol  (cytosol)
   Genes: LOJHAC_08955 or LOJHAC_11520 or LOJHAC_23110